SRR9206046.asm1 (Gibbons-Lab/2021_microbiome_course_data): Channel-type facilitator
Organism: an organism or community that the file does not name
3 reactions and 6 genes.
The model file names no subsystems; reactions are grouped by the subsystem or pathway that their identifiers have in BiGG, VMH, KEGG or MetaCyc, so a group may be only a fragment of its pathway.

reaction | equation | compartment | EC | gene rule | PMID
Kt3r: Potassium transport out via proton antiport | H+ [extracellular space] + Potassium [cytosol] => H+ [cytosol] + Potassium [extracellular space] | several | - | k141_64_463 | -
NARK: Nitrite transport, extracellular | Nitrite [cytosol] <=> Nitrite [extracellular space] | several | - | k141_35_169 | -
r2465_1: Cation Diffusion Facilitator (Cdf) Tcdb:2.A.4.2.3 | Zinc [extracellular space] => Zinc [cytosol] | several | - | k141_0_166 or k141_11_86 or k141_32_105 or k141_54_209 | -